Aliivibrio_sp_A31_bc75_testmultiplegenomes (TheMEMOLab/SalmonMicrobialGenomeAtlas_SMGA): Thiamine metabolism
Organism: an organism or community that the file does not name
9 reactions and 9 genes.

1. 4-amino-2-methyl-5-phosphomethylpyrimidine synthetase (AMPMS2)
   5-amino-1-(5-phospho-D-ribosyl)imidazole + Water + Nicotinamide adenine dinucleotide => 4-Amino-2-methyl-5-phosphomethylpyrimidine + 2 Formate + 3 proton + Nicotinamide adenine dinucleotide - reduced  (cytosol)
   Genes: Aliivibrio_sp._A31_bc75__testmultiplegenomes.RAST.CDS.1849

2. phosphomethylpyrimidine kinase (PMPK), EC 2.7.4.7
   4-Amino-2-methyl-5-phosphomethylpyrimidine + ATP => 2-Methyl-4-amino-5-hydroxymethylpyrimidine diphosphate + ADP  (cytosol)
   Genes: Aliivibrio_sp._A31_bc75__testmultiplegenomes.RAST.CDS.3097

3. thiamine-phosphate diphosphorylase (TMPPP), EC 2.5.1.3
   2-Methyl-4-amino-5-hydroxymethylpyrimidine diphosphate + 4-Methyl-5-(2-phosphoethyl)-thiazole + proton => Diphosphate + Thiamin monophosphate  (cytosol)
   Genes: Aliivibrio_sp._A31_bc75__testmultiplegenomes.RAST.CDS.3104 or Aliivibrio_sp._A31_bc75__testmultiplegenomes.RAST.CDS.1848

4. thiamine-phosphate kinase (TMPK), EC 2.7.4.16
   ATP + Thiamin monophosphate => ADP + Thiamine diphosphate  (cytosol)
   Genes: Aliivibrio_sp._A31_bc75__testmultiplegenomes.RAST.CDS.1168

5. 4-amino-2-methyl-5-phosphomethylpyrimidine synthetase (AMPMS3)
   5-amino-1-(5-phospho-D-ribosyl)imidazole + S-Adenosyl-L-methionine => 4-Amino-2-methyl-5-phosphomethylpyrimidine + carbon monoxide + 5-Deoxyadenosine + Formate + 2 proton + L-methionine  (cytosol)
   Genes: Aliivibrio_sp._A31_bc75__testmultiplegenomes.RAST.CDS.1849

6. thiamine kinase (TMK), EC 2.7.1.89
   ATP + Thiamin => ADP + proton + Thiamin monophosphate  (cytosol)
   Genes: Aliivibrio_sp._A31_bc75__testmultiplegenomes.RAST.CDS.709

7. thiaminase (TMN), EC 3.5.99.2
   Water + Thiamin => 4-Amino-5-hydroxymethyl-2-methylpyrimidine + 4-Methyl-5-(2-hydroxyethyl)-thiazole + proton  (cytosol)
   Genes: Aliivibrio_sp._A31_bc75__testmultiplegenomes.RAST.CDS.3102 or Aliivibrio_sp._A31_bc75__testmultiplegenomes.RAST.CDS.3101

8. hydroxymethylpyrimidine kinase (ATP) (HMPK1), EC 2.7.1.49
   4-Amino-5-hydroxymethyl-2-methylpyrimidine + ATP => 4-Amino-2-methyl-5-phosphomethylpyrimidine + ADP + proton  (cytosol)
   Genes: Aliivibrio_sp._A31_bc75__testmultiplegenomes.RAST.CDS.3097

9. hydroxyethylthiazole kinase (HETZK), EC 2.7.1.50
   4-Methyl-5-(2-hydroxyethyl)-thiazole + ATP => 4-Methyl-5-(2-phosphoethyl)-thiazole + ADP + proton  (cytosol)
   Genes: Aliivibrio_sp._A31_bc75__testmultiplegenomes.RAST.CDS.3103